Histidine metabolism in Klebsiella pneumoniae subsp pneumoniae WGLW5
Subsystem of AGORA2 Klebsiella pneumoniae subsp pneumoniae WGLW5, a genome-scale metabolic model of Klebsiella pneumoniae subsp pneumoniae WGLW5, version 2.01. It holds 19 reactions and 42 genes.
Reactions are grouped by the subsystem they have in other AGORA2 strains.

1. ATP phosphoribosyltransferase (ATPPRT), EC 2.4.2.17
   ATP + 5-Phospho-alpha-D-ribose 1-diphosphate → Diphosphate + 1-(5-Phosphoribosyl)-ATP  (cytoplasm)
   Genes: WP_002912152.1 or HMPREF1308_RS13710

2. phosphoribosyl-ATP pyrophosphatase (PRATPP), EC 3.6.1.31
   H2O + 1-(5-Phosphoribosyl)-ATP → H+ + Diphosphate + 1-(5-Phosphoribosyl)-AMP  (cytoplasm)
   Genes: HMPREF1308_RS13675 and HMPREF1308_RS13675

3. phosphoribosyl-AMP cyclohydrolase (PRAMPC), EC 3.5.4.19
   H2O + 1-(5-Phosphoribosyl)-AMP → 1-(5-Phosphoribosyl)-5-[(5-phosphoribosylamino)methylideneamino]imidazole-4-carboxamide  (cytoplasm)
   Genes: HMPREF1308_RS13675 and HMPREF1308_RS13675

4. 1-(5-phosphoribosyl)-5-[(5-phosphoribosylamino)methylideneamino)imidazole-4-carboxamide isomerase (PRMICI), EC 5.3.1.16
   1-(5-Phosphoribosyl)-5-[(5-phosphoribosylamino)methylideneamino]imidazole-4-carboxamide ⇌ 5-[(5-phospho-1-deoxyribulos-1-ylamino)methylideneamino]-1-(5-phosphoribosyl)imidazole-4-carboxamide  (cytoplasm)
   Genes: HMPREF1308_RS13685 or HMPREF1308_RS30385 or WP_004175272.1

5. Imidazole-glycerol-3-phosphate synthase (IG3PS), EC 2.4.2.-
   L-glutamine + 5-[(5-phospho-1-deoxyribulos-1-ylamino)methylideneamino]-1-(5-phosphoribosyl)imidazole-4-carboxamide → 5-Amino-1-(5-Phospho-D-ribosyl)imidazole-4-carboxamide + D-erythro-1-(Imidazol-4-yl)glycerol 3-phosphate + L-glutamate + H+  (cytoplasm)
   Genes: HMPREF1308_RS13690 and (WP_004180497.1 or HMPREF1308_RS13680)

6. imidazoleglycerol-phosphate dehydratase (IGPDH), EC 4.2.1.19
   D-erythro-1-(Imidazol-4-yl)glycerol 3-phosphate → H2O + 3-(Imidazol-4-yl)-2-oxopropyl phosphate  (cytoplasm)
   Genes: HMPREF1308_RS13695 or HMPREF1308_RS09255 or WP_004195693.1

7. Histidinol-phosphate aminotransferase (EC 2.6.1.9) (HSTPTr)
   2-Oxoglutarate + L-Histidinol phosphate ⇌ L-glutamate + 3-(Imidazol-4-yl)-2-oxopropyl phosphate  (cytoplasm)
   Genes: (HMPREF1308_RS13700 or WP_004149000.1) and unknown gene

8. histidinol-phosphatase (HISTP), EC 3.1.3.15
   H2O + L-Histidinol phosphate → L-Histidinol + phosphate  (cytoplasm)
   Genes: HMPREF1308_RS13695

9. histidinol dehydrogenase (HISTD), EC 1.1.1.23
   H2O + L-Histidinol + 2 NAD+ → 3 H+ + L-histidine + 2 NADH  (cytoplasm)
   Genes: WP_004184783.1 or HMPREF1308_RS13705

10. Histidase (HISD), EC 4.3.1.3
   L-histidine → Ammonium + Urocanate  (cytoplasm)
   Genes: HMPREF1308_RS22205 or WP_004183472.1

11. Urocanase (URCN), EC 4.2.1.49
   H2O + Urocanate → 4-Imidazolone-5-propanoate  (cytoplasm)
   Genes: WP_004151699.1 or HMPREF1308_RS22210

12. Imidazolonepropionase (IZPN), EC 3.5.2.7
   4-Imidazolone-5-propanoate + H2O → N-Formimidoyl-L-glutamate + H+  (cytoplasm)
   Genes: WP_004151697.1 or HMPREF1308_RS22225 or HMPREF1308_RS20855 or WP_004176596.1

13. formimidoylglutamase (FGLU), EC 3.5.3.8
   N-Formimidoyl-L-glutamate + H2O + H+ → Formamide + L-glutamate  (cytoplasm)
   Genes: HMPREF1308_RS22220 or HMPREF1308_RS04890

14. Histidine Decarboxylase (HISDC), EC 4.1.1.22, 4.1.1.28
   H+ + L-histidine → CO2 + Histamine  (cytoplasm)
   Genes: HMPREF1308_RS00625 or WP_004181636.1

15. L-histidinol:NAD+ oxidoreductase (HISTDOX)
   L-Histidinol + NAD+ ⇌ H+ + L-Histidinal + NADH  (cytoplasm)
   Genes: HMPREF1308_RS13705 or WP_004184783.1 or HMPREF1308_RS13705 or WP_004184783.1

16. L-histidinal:NAD+ oxidoreductase (HISTLOX)
   H2O + L-Histidinal + NAD+ → 2 H+ + L-histidine + NADH  (cytoplasm)
   Genes: HMPREF1308_RS13705 or WP_004184783.1 or WP_004184783.1 or HMPREF1308_RS13705

17. Imidazole Acetaldeyde Dehydrogenase (IMACTD), EC 1.2.1.3
   H2O + imidazole-4-acetaldehyde + NAD+ → 2 H+ + imidazol-4-ylacetate + NADH  (cytoplasm)
   Genes: WP_004183653.1 or HMPREF1308_RS23485 or WP_004178887.1 or WP_004176383.1 or WP_002901243.1 or WP_004185479.1 or HMPREF1308_RS11220 or WP_004151568.1 or WP_004152003.1 or WP_004174747.1

18. iad[c] amidohydrolase (INHINDH), EC 3.5.1.4
   H2O + Indole-3-acetamide → indole-3-acetate + Ammonium  (cytoplasm)
   Genes: HMPREF1308_RS24980 or HMPREF1308_RS22860

19. N-Formyl-L-aspartate amidohydrolase (NFASPAH)
   H2O + N-Formyl-L-aspartate ⇌ L-aspartate + Formate  (cytoplasm)
   Genes: HMPREF1308_RS20130 or WP_002898927.1

Genes: WP_002912152.1, HMPREF1308_RS13710, HMPREF1308_RS22220, HMPREF1308_RS04890, HMPREF1308_RS22205, WP_004183472.1, HMPREF1308_RS00625, WP_004181636.1, WP_004184783.1, HMPREF1308_RS13705, HMPREF1308_RS13695, HMPREF1308_RS13700, WP_004149000.1, HMPREF1308_RS13690, WP_004180497.1, HMPREF1308_RS13680, HMPREF1308_RS09255, WP_004195693.1, WP_004183653.1, HMPREF1308_RS23485, WP_004178887.1, WP_004176383.1, WP_002901243.1, WP_004185479.1, HMPREF1308_RS11220, WP_004151568.1, WP_004152003.1, WP_004174747.1, HMPREF1308_RS24980, HMPREF1308_RS22860, WP_004151697.1, HMPREF1308_RS22225, HMPREF1308_RS20855, WP_004176596.1, HMPREF1308_RS20130, WP_002898927.1, HMPREF1308_RS13675, HMPREF1308_RS13685, HMPREF1308_RS30385, WP_004175272.1, WP_004151699.1, HMPREF1308_RS22210